KBase model GCF_000828635.1: Arginine and proline metabolism
Organism: Sulfuritalea hydrogenivorans sk43H
17 reactions and 14 genes.
The model file names no subsystems; reactions are grouped by the subsystem or pathway that their identifiers have in BiGG, VMH, KEGG or MetaCyc, so a group may be only a fragment of its pathway.

1. N2-Acetyl-L-ornithine:2-oxoglutarate aminotransferase (rxn01637_c0), EC 2.6.1.11
   2-Oxoglutarate + N-Acetylornithine <-> L-Glutamate + 2-Acetamido-5-oxopentanoate  (cytosol)
   Genes: SUTH_RS05530
   KEGG R02283

2. ATP:L-glutamate 5-phosphotransferase (rxn00179_c0), EC 2.7.2.11
   ATP + L-Glutamate <-> ADP + L-Glutamyl 5-phosphate  (cytosol)
   Genes: SUTH_RS15450
   KEGG R00239

3. L-glutamate-5-semialdehyde:NADP+ 5-oxidoreductase (phosphorylating) (rxn02373_c0), EC 1.2.1.41
   NADPH + H+ + L-Glutamyl 5-phosphate -> NADP + Phosphate + L-Glutamate5-semialdehyde  (cytosol)
   Genes: SUTH_RS16085
   KEGG R03313

4. L-glutamate 5-semialdehyde dehydratase (spontaneous) (rxn02374_c0)
   L-Glutamate5-semialdehyde -> H2O + H+ + 1-Pyrroline-5-carboxylate  (cytosol)
   KEGG R03314

5. L-Proline:NADP+ 5-oxidoreductase (rxn00931_c0), EC 1.5.1.2
   NADP + L-Proline <-> NADPH + 2 H+ + 1-Pyrroline-5-carboxylate  (cytosol)
   Genes: SUTH_RS01310
   KEGG R01251

6. L-Proline:NAD+ 5-oxidoreductase (rxn00929_c0), EC 1.5.1.2
   NAD + L-Proline <-> NADH + 2 H+ + 1-Pyrroline-5-carboxylate  (cytosol)
   Genes: SUTH_RS01310
   KEGG R01248

7. Acetyl-CoA:L-glutamate N-acetyltransferase (rxn00192_c0), EC 2.3.1.1
   Acetyl-CoA + L-Glutamate -> CoA + H+ + N-Acetyl-L-glutamate  (cytosol)
   Genes: SUTH_RS03725 and SUTH_RS15125
   KEGG R00259

8. N2-Acetyl-L-ornithine:L-glutamate N-acetyltransferase (rxn01636_c0), EC 2.3.1.35
   L-Glutamate + N-Acetylornithine <-> Ornithine + N-Acetyl-L-glutamate  (cytosol)
   Genes: SUTH_RS15125
   KEGG R02282

9. L-ornithine carboxy-lyase (putrescine-forming) (rxn00470_c0), EC 4.1.1.17
   Ornithine + H+ -> CO2 + Putrescine  (cytosol)
   Genes: SUTH_RS15825
   KEGG R00670

10. L-ornithine ammonia-lyase (cyclizing; L-proline-forming) (rxn00471_c0), EC 4.3.1.12
   Ornithine -> NH3 + L-Proline  (cytosol)
   Genes: SUTH_RS05745
   KEGG R00671

11. Carbamoyl-phosphate:L-ornithine carbamoyltransferase (rxn01019_c0), EC 2.1.3.3
   Ornithine + Carbamoylphosphate -> Phosphate + H+ + Citrulline  (cytosol)
   Genes: SUTH_RS05535
   KEGG R01398

12. ATP:N-acetyl-L-glutamate 5-phosphotransferase (rxn01917_c0), EC 2.7.2.8
   ATP + N-Acetyl-L-glutamate <-> ADP + n-acetylglutamyl-phosphate  (cytosol)
   Genes: SUTH_RS01670
   KEGG R02649

13. N-acetyl-L-glutamate-5-semialdehyde:NADP+ 5-oxidoreductase (phosphrylating) (rxn02465_c0), EC 1.2.1.38
   NADPH + H+ + n-acetylglutamyl-phosphate -> NADP + Phosphate + 2-Acetamido-5-oxopentanoate  (cytosol)
   Genes: SUTH_RS15540
   KEGG R03443

14. L-arginine carboxy-lyase (agmatine-forming) (rxn00405_c0), EC 4.1.1.19
   L-Arginine + H+ -> CO2 + Agmatine  (cytosol)
   Genes: SUTH_RS15825
   KEGG R00566

15. L-Arginine amidinohydrolase (rxn00394_c0), EC 3.5.3.1
   H2O + L-Arginine -> Ornithine + Urea  (cytosol)
   Genes: SUTH_RS08390
   KEGG R00551

16. 4-Aminobutyraldehyde:NAD+ oxidoreductase (rxn01459_c0), EC 1.2.1.3
   H2O + NADP + 4-Aminobutanal -> NADPH + 2 H+ + GABA  (cytosol)
   Genes: SUTH_RS13010 and SUTH_RS05840
   KEGG R01986

17. 4-aminobutanal:NAD+ 1-oxidoreductase (rxn01851_c0), EC 1.2.1.-, 1.2.1.19, 1.2.1.3
   H2O + NAD + 4-Aminobutanal -> NADH + 2 H+ + GABA  (cytosol)
   Genes: SUTH_RS13010 and SUTH_RS05840
   KEGG R02549

Genes: SUTH_RS15450, SUTH_RS03725, SUTH_RS15125, SUTH_RS15825, SUTH_RS05745, SUTH_RS05530, SUTH_RS01670, SUTH_RS08390, SUTH_RS01310, SUTH_RS13010, SUTH_RS05840, SUTH_RS16085, SUTH_RS15540, SUTH_RS05535